Alcanivorax-pacificus (paromita98/RECONSTRUCTION-OF-GENOME-SCALE-METABOLIC-MODEL): curcuminoid biosynthesis
Organism: Isoalcanivorax pacificus
6 reactions and 2 genes.

1. 4-Coumarate:CoA ligase (AMP-forming) (rxn01182_c0), EC 6.2.1.12
   ATP + CoA + 4-Coumarate -> PPi + H+ + AMP + 4-Coumaroyl-CoA  (cytosol)
   KEGG R01616; MetaNetX MNXR94998

2. Caffeate:CoA ligase (AMP-forming) (rxn01427_c0), EC 6.2.1.12
   ATP + CoA + Caffeate -> PPi + H+ + AMP + Caffeoyl-CoA  (cytosol)
   KEGG R01943; MetaNetX MNXR96446

3. Ferulate:CoA ligase (AMP-forming) (rxn01571_c0), EC 6.2.1.34
   ATP + CoA + Ferulate -> PPi + H+ + AMP + Feruloyl-CoA  (cytosol)
   Genes: NZ_CP004387_1_1498127_1499629 or NZ_CP004387_1_2578865_2577330
   KEGG R02194; MetaNetX MNXR99582

4. Sinapate:CoA ligase (AMP-forming) (rxn01590_c0), EC 6.2.1.12
   ATP + CoA + Sinapate -> PPi + H+ + AMP + Sinapoyl-CoA  (cytosol)
   KEGG R02221; MetaNetX MNXR107386

5. trans-Cinnamate:CoA ligase (AMP-forming) (rxn01613_c0), EC 6.2.1.12
   ATP + CoA + (E)-Cinnamate -> PPi + H+ + AMP + Cinnamoyl-CoA  (cytosol)
   KEGG R02255; MetaNetX MNXR107411

6. 4-coumarate:CoA ligase (AMP-forming) (rxn04437_c0), EC 6.2.1.12
   ATP + CoA + 5-Hydroxyferulate -> PPi + AMP + 5-Hydroxyferuloyl-CoA  (cytosol)
   KEGG R06583; MetaNetX MNXR110369